Cardiolipin Biosynthesis CL(22:6(4Z,7Z,10Z,13Z,16Z,19Z)/20:3(11Z,14Z,17Z)/16:1(9Z)/22:5(4Z,7Z,10Z,13Z,16Z)) (SMP0335037)

Organism: Mus musculus
Category: Metabolite Pathway / Metabolic

Description:
Cardiolipin (CL) is an important component of the inner mitochondrial membrane where it constitutes about 20% of the total lipid composition. It is essential for the optimal function of numerous enzymes that are involved in mitochondrial energy metabolism (Wikipedia). Cardiolipin biosynthesis occurs mainly in the mitochondria, but there also exists an alternative synthesis route for CDP-diacylglycerol that takes place in the endoplasmic reticulum. This second route may supplement this pathway. All membrane-localized enzymes are coloured dark green in the image. First, dihydroxyacetone phosphate (or glycerone phosphate) from glycolysis is used by the cytosolic enzyme glycerol-3-phosphate dehydrogenase [NAD(+)] to synthesize sn-glycerol 3-phosphate. Second, the mitochondrial outer membrane enzyme glycerol-3-phosphate acyltransferase esterifies an acyl-group to the sn-1 position of sn-glycerol 3-phosphate to form 1-acyl-sn-glycerol 3-phosphate (lysophosphatidic acid or LPA). Third, the enzyme 1-acyl-sn-glycerol-3-phosphate acyltransferase converts LPA into phosphatidic acid (PA or 1,2-diacyl-sn-glycerol 3-phosphate) by esterifying an acyl-group to the sn-2 position of the glycerol backbone. PA is then transferred to the inner mitochondrial membrane to continue cardiolipin synthesis. Fourth, magnesium-dependent phosphatidate cytidylyltransferase catalyzes the conversion of PA into CDP-diacylglycerol. Fifth, CDP-diacylglycerol--glycerol-3-phosphate 3-phosphatidyltransferase synthesizes phosphatidylglycerophosphate (PGP). Sixth, phosphatidylglycerophosphatase and protein-tyrosine phosphatase dephosphorylates PGP to form phosphatidylglycerol (PG). Last, cardiolipin synthase catalyzes the synthesis of cardiolipin by transferring a phosphatidyl group from a second CDP-diacylglycerol to PG. It requires a divalent metal cation cofactor.

Reactions among these elements:
1. Dihydroxyacetone phosphate + NADH => Glycerol 3-phosphate + NAD; catalyst: Glycerol-3-phosphate dehydrogenase [NAD(+)], cytoplasmic (Gpd1)
2. Docosahexaenoyl-CoA + Glycerol 3-phosphate => Coenzyme A + LysoPA(22:6(4Z,7Z,10Z,13Z,16Z,19Z)/0:0); catalyst: Glycerol-3-phosphate acyltransferase (Gpam)

Proteins:
Glycerol-3-phosphate dehydrogenase [NAD(+)], cytoplasmic (Gpd1, P13707); Glycerol-3-phosphate dehydrogenase [NAD(+)], cytoplasmic (Gpd1, Q5DTS5); 1-Acyl-sn-glycerol-3-phosphate acyltransferase epsilon (Agpat5, Q9D1E8); 1-acyl-sn-glycerol-3-phosphate acyltransferase epsilon (Agpat5, Q8CGN6); Phosphatidate cytidylyltransferase 2 (Cds2, Q99L43); Phosphatidate cytidylyltransferase 2 (Cds2, Q6NSU1); CDP-diacylglycerol--glycerol-3-phosphate 3-phosphatidyltransferase, mitochondrial (Pgs1, Q8BHF7); CDP-diacylglycerol--glycerol-3-phosphate 3-phosphatidyltransferase, mitochondrial (Pgs1, Q8R4R7); Phosphatidylglycerophosphatase and protein-tyrosine phosphatase 1 (Ptpmt1, Q66GT5); Phosphatidylglycerophosphatase and protein-tyrosine phosphatase 1 (Ptpmt1, Q9D622); Glycerol-3-phosphate acyltransferase; Cardiolipin synthase

Genes in the diagram:
Gpam, Crls1

Metabolites:
CDP-DG(16:1(9Z)/22:5(4Z,7Z,10Z,13Z,16Z)); Coenzyme A; Cytidine monophosphate; Cytidine triphosphate; Dihydroxyacetone phosphate; Docosahexaenoyl-CoA; Eicosatrienoyl-CoA; Glycerol 3-phosphate; Hydrogen Ion; LysoPA(22:6(4Z,7Z,10Z,13Z,16Z,19Z)/0:0); NAD; NADH; PG(16:0/16:0); Phosphate; Pyrophosphate; Water

References:
PMID 3027100, PMID 3755721, PMID 3015943, PMID 1721057, PMID 16682971, PMID 16141072